One subsystem of 793 (emmaatlls/git_repository_emma), a genome-scale metabolic model of an organism or community that the file does not name: 5 reactions and 8 genes.
The model file names no subsystems; reactions are grouped by the subsystem or pathway that their identifiers have in BiGG, VMH, KEGG or MetaCyc, so a group may be only a fragment of its pathway.

reaction | equation | compartment | EC | gene rule | PMID
Glutaminase | L-Glutamine + H2O -> L-Glutamate + Ammonium | periplasm | 1.4.1.13, 1.4.7.1, 3.5.1.2, 3.5.1.38, 4.3.3.6, 6.3.4.2, 6.3.5.2, 6.3.5.4, 6.3.5.5 | COIDJP_01103 | -
Glutamine synthetase | ATP + L-Glutamate + Ammonium -> ADP + L-Glutamine + H+ + Phosphate | cytosol | 6.3.1.2 | COIDJP_01350 or COIDJP_03116 | -
Glutamate synthase (NADPH) | 2-Oxoglutarate + L-Glutamine + H+ + Nicotinamide adenine dinucleotide phosphate - reduced -> 2 L-Glutamate + Nicotinamide adenine dinucleotide phosphate | cytosol | 1.4.1.13 | COIDJP_01353 or (COIDJP_04951 and COIDJP_04952) | -
Glutamate dehydrogenase  NAD | L-Glutamate + H2O + Nicotinamide adenine dinucleotide <-> 2-Oxoglutarate + H+ + Nicotinamide adenine dinucleotide - reduced + Ammonium | cytosol | 1.4.1.2, 1.4.1.3, 1.4.1.4 | COIDJP_01995 | -
Glutamate dehydrogenase (NADP) | L-Glutamate + H2O + Nicotinamide adenine dinucleotide phosphate <-> 2-Oxoglutarate + H+ + Nicotinamide adenine dinucleotide phosphate - reduced + Ammonium | cytosol | 1.4.1.13, 1.4.1.3, 1.4.1.4 | COIDJP_06167 | -

Genes: COIDJP_01350, COIDJP_03116, COIDJP_01995, COIDJP_06167, COIDJP_01103, COIDJP_01353, COIDJP_04951, COIDJP_04952

Subsystem: Glutamate metabolism